A KEGG organism pathway
Organism: Meiothermus ruber DSM 1279 (Prokaryotes > Bacteria > Deinococcota > Meiothermus) (part 1 of 2)
Derived from the reference map by orthology, which does not show that the pathway is active here.

Reaction sequence 1
Step 1: Pyruvate <=> (S)-2-Acetolactate. (S)-2-Acetolactate + CO2 <=> 2 Pyruvate (R00226, EC 2.2.1.6). Catalysed by acetolactate synthase I/II/III large subunit: Mrub_1909; acetolactate synthase I/III small subunit: Mrub_1908.
Step 2: (S)-2-Acetolactate <=> 3-Hydroxy-3-methyl-2-oxobutanoic acid (R05071, EC 1.1.1.86). Catalysed by ketol-acid reductoisomerase: Mrub_1907.
Step 3: 3-Hydroxy-3-methyl-2-oxobutanoic acid <=> (R)-2,3-Dihydroxy-3-methylbutanoate. (R)-2,3-Dihydroxy-3-methylbutanoate + NADP+ <=> 3-Hydroxy-3-methyl-2-oxobutanoic acid + NADPH + H+ (R04440, EC 1.1.1.86). Catalysed by ketol-acid reductoisomerase: Mrub_1907.
  Alternative to steps 2-3: (S)-2-Acetolactate => (R)-2,3-Dihydroxy-3-methylbutanoate. (R)-2,3-Dihydroxy-3-methylbutanoate + NADP+ <=> (S)-2-Acetolactate + NADPH + H+ (R04439, EC 1.1.1.86). Catalysed by ketol-acid reductoisomerase: Mrub_1907.
Step 4: (R)-2,3-Dihydroxy-3-methylbutanoate <=> 3-Methyl-2-oxobutanoic acid. (R)-2,3-Dihydroxy-3-methylbutanoate <=> 3-Methyl-2-oxobutanoic acid + H2O (R04441, EC 4.2.1.9). Catalysed by dihydroxy-acid dehydratase: Mrub_1844.
Step 5: 3-Methyl-2-oxobutanoic acid <=> L-Valine. L-Valine + 2-Oxoglutarate <=> 3-Methyl-2-oxobutanoic acid + L-Glutamate (R01214, EC 2.6.1.42). Catalysed by branched-chain amino acid aminotransferase: Mrub_2994.
Step 6: New starting compound: 2-Oxobutanoate <=> (S)-2-Aceto-2-hydroxybutanoate. Pyruvate + 2-Oxobutanoate <=> (S)-2-Aceto-2-hydroxybutanoate + CO2 (R08648, EC 2.2.1.6). Catalysed by acetolactate synthase I/II/III large subunit: Mrub_1909; acetolactate synthase I/III small subunit: Mrub_1908.
Step 7: (S)-2-Aceto-2-hydroxybutanoate <=> (R)-3-Hydroxy-3-methyl-2-oxopentanoate (R05069, EC 1.1.1.86). Catalysed by ketol-acid reductoisomerase: Mrub_1907.
Step 8: (R)-3-Hydroxy-3-methyl-2-oxopentanoate <=> (R)-2,3-Dihydroxy-3-methylpentanoate. (R)-2,3-Dihydroxy-3-methylpentanoate + NADP+ <=> (R)-3-Hydroxy-3-methyl-2-oxopentanoate + NADPH + H+ (R05068, EC 1.1.1.86). Catalysed by ketol-acid reductoisomerase: Mrub_1907.
Step 9: (R)-2,3-Dihydroxy-3-methylpentanoate <=> (S)-3-Methyl-2-oxopentanoic acid. (R)-2,3-Dihydroxy-3-methylpentanoate <=> (S)-3-Methyl-2-oxopentanoic acid + H2O (R05070, EC 4.2.1.9). Catalysed by dihydroxy-acid dehydratase: Mrub_1844.
Step 10: (S)-3-Methyl-2-oxopentanoic acid <=> L-Isoleucine. L-Isoleucine + 2-Oxoglutarate <=> (S)-3-Methyl-2-oxopentanoic acid + L-Glutamate (R02199, EC 2.6.1.42). Catalysed by branched-chain amino acid aminotransferase: Mrub_2994.

Reaction sequence 2
Step 1: 5-Phospho-alpha-D-ribose 1-diphosphate <=> 1-(5-Phospho-D-ribosyl)-ATP. 1-(5-Phospho-D-ribosyl)-ATP + Diphosphate <=> ATP + 5-Phospho-alpha-D-ribose 1-diphosphate (R01071, EC 2.4.2.17). Catalysed by ATP phosphoribosyltransferase: Mrub_0194; ATP phosphoribosyltransferase regulatory subunit: Mrub_2834.
Step 2: 1-(5-Phospho-D-ribosyl)-ATP <=> Phosphoribosyl-AMP. 1-(5-Phospho-D-ribosyl)-ATP + H2O <=> Phosphoribosyl-AMP + Diphosphate (R04035, EC 3.6.1.31). Catalysed by phosphoribosyl-AMP cyclohydrolase / phosphoribosyl-ATP pyrophosphohydrolase: Mrub_1638.
Step 3: Phosphoribosyl-AMP <=> 5-(5-Phospho-D-ribosylaminoformimino)-1-(5-phosphoribosyl)-imidazole-4-carboxamide. Phosphoribosyl-AMP + H2O <=> 5-(5-Phospho-D-ribosylaminoformimino)-1-(5-phosphoribosyl)-imidazole-4-carboxamide (R04037, EC 3.5.4.19). Catalysed by phosphoribosyl-AMP cyclohydrolase / phosphoribosyl-ATP pyrophosphohydrolase: Mrub_1638.
Step 4: 5-(5-Phospho-D-ribosylaminoformimino)-1-(5-phosphoribosyl)-imidazole-4-carboxamide <=> N-(5'-Phospho-D-1'-ribulosylformimino)-5-amino-1-(5''-phospho-D-ribosyl)-4-imidazolecarboxamide (R04640, EC 5.3.1.16). Catalysed by phosphoribosylformimino-5-aminoimidazole carboxamide ribotide isomerase: Mrub_0851.
Step 5: N-(5'-Phospho-D-1'-ribulosylformimino)-5-amino-1-(5''-phospho-D-ribosyl)-4-imidazolecarboxamide <=> D-erythro-1-(Imidazol-4-yl)glycerol 3-phosphate. N-(5'-Phospho-D-1'-ribulosylformimino)-5-amino-1-(5''-phospho-D-ribosyl)-4-imidazolecarboxamide + L-Glutamine <=> D-erythro-1-(Imidazol-4-yl)glycerol 3-phosphate + 1-(5'-Phosphoribosyl)-5-amino-4-imidazolecarboxamide + L-Glutamate (R04558, EC 4.3.2.10). Catalysed by imidazole glycerol-phosphate synthase subunit HisF: Mrub_1637; imidazole glycerol-phosphate synthase subunit HisH: Mrub_1169.
Step 6: D-erythro-1-(Imidazol-4-yl)glycerol 3-phosphate <=> 3-(Imidazol-4-yl)-2-oxopropyl phosphate. D-erythro-1-(Imidazol-4-yl)glycerol 3-phosphate <=> 3-(Imidazol-4-yl)-2-oxopropyl phosphate + H2O (R03457, EC 4.2.1.19). Catalysed by imidazoleglycerol-phosphate dehydratase: Mrub_1168.
Step 7: 3-(Imidazol-4-yl)-2-oxopropyl phosphate <=> L-Histidinol phosphate. L-Histidinol phosphate + 2-Oxoglutarate <=> 3-(Imidazol-4-yl)-2-oxopropyl phosphate + L-Glutamate (R03243, EC 2.6.1.9). Catalysed by histidinol-phosphate aminotransferase: Mrub_1167.
Step 8: L-Histidinol phosphate <=> L-Histidinol. L-Histidinol phosphate + H2O <=> L-Histidinol + Orthophosphate (R03013, EC 3.1.3.15). Catalysed by histidinol-phosphatase (PHP family): Mrub_2340.
Step 9: L-Histidinol <=> L-Histidinal. L-Histidinol + NAD+ <=> L-Histidinal + NADH + H+ (R03012, EC 1.1.1.23). Catalysed by histidinol dehydrogenase: Mrub_0766.
Step 10: L-Histidinal <=> L-Histidine. L-Histidinal + H2O + NAD+ <=> L-Histidine + NADH + H+ (R01163, EC 1.1.1.23). Catalysed by histidinol dehydrogenase: Mrub_0766.

Reaction sequence 3
Step 1: GTP <=> 2,5-Diamino-6-(5-phospho-D-ribosylamino)pyrimidin-4(3H)-one. GTP + 4 H2O <=> Formate + 2,5-Diamino-6-(5-phospho-D-ribosylamino)pyrimidin-4(3H)-one + 2 Orthophosphate (R00425, EC 3.5.4.25). Catalysed by 3,4-dihydroxy 2-butanone 4-phosphate synthase / GTP cyclohydrolase II: Mrub_1253.
Step 2: 2,5-Diamino-6-(5-phospho-D-ribosylamino)pyrimidin-4(3H)-one <=> 5-Amino-6-(5'-phosphoribosylamino)uracil. 2,5-Diamino-6-(5-phospho-D-ribosylamino)pyrimidin-4(3H)-one + H2O <=> 5-Amino-6-(5'-phosphoribosylamino)uracil + Ammonia (R03459, EC 3.5.4.26). Catalysed by diaminohydroxyphosphoribosylaminopyrimidine deaminase / 5-amino-6-(5-phosphoribosylamino)uracil reductase: Mrub_1255.
Step 3: 5-Amino-6-(5'-phosphoribosylamino)uracil <=> 5-Amino-6-(5'-phospho-D-ribitylamino)uracil. 5-Amino-6-(5'-phospho-D-ribitylamino)uracil + NADP+ <=> 5-Amino-6-(5'-phosphoribosylamino)uracil + NADPH + H+ (R03458, EC 1.1.1.193). Catalysed by diaminohydroxyphosphoribosylaminopyrimidine deaminase / 5-amino-6-(5-phosphoribosylamino)uracil reductase: Mrub_1255.
Step 4: 5-Amino-6-(5'-phospho-D-ribitylamino)uracil <=> 5-Amino-6-(1-D-ribitylamino)uracil. 5-Amino-6-(5'-phospho-D-ribitylamino)uracil + H2O <=> 5-Amino-6-(1-D-ribitylamino)uracil + Orthophosphate (R07280, EC 3.1.3.104). Catalysed by FMN hydrolase / 5-amino-6-(5-phospho-D-ribitylamino)uracil phosphatase: Mrub_2297, Mrub_2941.
Step 5: New starting compound: D-Ribulose 5-phosphate <=> L-3,4-Dihydroxybutan-2-one 4-phosphate. D-Ribulose 5-phosphate <=> L-3,4-Dihydroxybutan-2-one 4-phosphate + Formate (R07281, EC 4.1.99.12). Catalysed by 3,4-dihydroxy 2-butanone 4-phosphate synthase / GTP cyclohydrolase II: Mrub_1253.
Step 6: 5-Amino-6-(1-D-ribitylamino)uracil + L-3,4-Dihydroxybutan-2-one 4-phosphate <=> 6,7-Dimethyl-8-(D-ribityl)lumazine. 5-Amino-6-(1-D-ribitylamino)uracil + L-3,4-Dihydroxybutan-2-one 4-phosphate <=> 6,7-Dimethyl-8-(D-ribityl)lumazine + 2 H2O + Orthophosphate (R04457, EC 2.5.1.78). Catalysed by 6,7-dimethyl-8-ribityllumazine synthase: Mrub_1256.
Step 7: 6,7-Dimethyl-8-(D-ribityl)lumazine <=> Riboflavin. 2 6,7-Dimethyl-8-(D-ribityl)lumazine <=> Riboflavin + 5-Amino-6-(1-D-ribitylamino)uracil (R00066, EC 2.5.1.9). Catalysed by riboflavin synthase: Mrub_1254.
Step 8: Riboflavin <=> FMN. ATP + Riboflavin <=> ADP + FMN (R00549, EC 2.7.1.26). Catalysed by riboflavin kinase / FMN adenylyltransferase: Mrub_0996.
Step 9: FMN <=> FAD. ATP + FMN <=> Diphosphate + FAD (R00161, EC 2.7.7.2). Catalysed by riboflavin kinase / FMN adenylyltransferase: Mrub_0996.

Reaction sequence 4
Step 1: D-Glyceraldehyde 3-phosphate + Pyruvate <=> 1-Deoxy-D-xylulose 5-phosphate. Pyruvate + D-Glyceraldehyde 3-phosphate <=> 1-Deoxy-D-xylulose 5-phosphate + CO2 (R05636, EC 2.2.1.7). Catalysed by 1-deoxy-D-xylulose-5-phosphate synthase: Mrub_0017.
Step 2: 1-Deoxy-D-xylulose 5-phosphate <=> 2-C-Methyl-D-erythritol 4-phosphate. 2-C-Methyl-D-erythritol 4-phosphate + NADP+ <=> 1-Deoxy-D-xylulose 5-phosphate + NADPH + H+ (R05688, EC 1.1.1.267). Catalysed by 1-deoxy-D-xylulose-5-phosphate reductoisomerase: Mrub_1785.
Step 3: 2-C-Methyl-D-erythritol 4-phosphate <=> 4-(Cytidine 5'-diphospho)-2-C-methyl-D-erythritol. 2-C-Methyl-D-erythritol 4-phosphate + CTP <=> 4-(Cytidine 5'-diphospho)-2-C-methyl-D-erythritol + Diphosphate (R05633, EC 2.7.7.60). Catalysed by 2-C-methyl-D-erythritol 4-phosphate cytidylyltransferase: Mrub_0453.
Step 4: 4-(Cytidine 5'-diphospho)-2-C-methyl-D-erythritol <=> 2-Phospho-4-(cytidine 5'-diphospho)-2-C-methyl-D-erythritol. 4-(Cytidine 5'-diphospho)-2-C-methyl-D-erythritol + ATP <=> 2-Phospho-4-(cytidine 5'-diphospho)-2-C-methyl-D-erythritol + ADP (R05634, EC 2.7.1.148). Catalysed by 4-diphosphocytidyl-2-C-methyl-D-erythritol kinase: Mrub_0454.
Step 5: 2-Phospho-4-(cytidine 5'-diphospho)-2-C-methyl-D-erythritol <=> 2-C-Methyl-D-erythritol 2,4-cyclodiphosphate. 2-Phospho-4-(cytidine 5'-diphospho)-2-C-methyl-D-erythritol <=> 2-C-Methyl-D-erythritol 2,4-cyclodiphosphate + CMP (R05637, EC 4.6.1.12). Catalysed by 2-C-methyl-D-erythritol 2,4-cyclodiphosphate synthase: Mrub_2267.
Step 6: 2-C-Methyl-D-erythritol 2,4-cyclodiphosphate <=> 1-Hydroxy-2-methyl-2-butenyl 4-diphosphate. 2-C-Methyl-D-erythritol 2,4-cyclodiphosphate + 2 Reduced ferredoxin <=> 1-Hydroxy-2-methyl-2-butenyl 4-diphosphate + H2O + 2 Oxidized ferredoxin (R08689, EC 1.17.7.1). Catalysed by (E)-4-hydroxy-3-methylbut-2-enyl-diphosphate synthase: Mrub_2251. Alternatively: 1-Hydroxy-2-methyl-2-butenyl 4-diphosphate + H2O + Oxidized flavodoxin <=> 2-C-Methyl-D-erythritol 2,4-cyclodiphosphate + Reduced flavodoxin (R10859, EC 1.17.7.3). Catalysed by (E)-4-hydroxy-3-methylbut-2-enyl-diphosphate synthase: Mrub_2251.
Step 7: 1-Hydroxy-2-methyl-2-butenyl 4-diphosphate <=> Isopentenyl diphosphate. 1-Hydroxy-2-methyl-2-butenyl 4-diphosphate + 2 Reduced ferredoxin + 2 H+ <=> Isopentenyl diphosphate + 2 Oxidized ferredoxin + H2O (R05884, EC 1.17.7.4). Catalysed by 4-hydroxy-3-methylbut-2-en-1-yl diphosphate reductase: Mrub_2085.
Step 8: Isopentenyl diphosphate <=> Dimethylallyl diphosphate (R01123, EC 5.3.3.2). Catalysed by isopentenyl-diphosphate Delta-isomerase: Mrub_0397.

Reaction sequence 5
Step 1: Chorismate <=> Anthranilate. Chorismate + Ammonia <=> Anthranilate + Pyruvate + H2O (R00985, EC 4.1.3.27). Catalysed by anthranilate synthase component I: Mrub_2940; anthranilate synthase component II: Mrub_2938. Alternatively: Chorismate + L-Glutamine <=> Anthranilate + Pyruvate + L-Glutamate (R00986, EC 4.1.3.27). Catalysed by anthranilate synthase component I: Mrub_2940; anthranilate synthase component II: Mrub_2938.
Step 2: Anthranilate <=> N-(5-Phospho-D-ribosyl)anthranilate. N-(5-Phospho-D-ribosyl)anthranilate + Diphosphate <=> Anthranilate + 5-Phospho-alpha-D-ribose 1-diphosphate (R01073, EC 2.4.2.18). Catalysed by anthranilate phosphoribosyltransferase: Mrub_2932.
Step 3: N-(5-Phospho-D-ribosyl)anthranilate <=> 1-(2-Carboxyphenylamino)-1-deoxy-D-ribulose 5-phosphate (R03509, EC 5.3.1.24). Catalysed by phosphoribosylanthranilate isomerase: Mrub_0815.
Step 4: 1-(2-Carboxyphenylamino)-1-deoxy-D-ribulose 5-phosphate <=> Indoleglycerol phosphate. 1-(2-Carboxyphenylamino)-1-deoxy-D-ribulose 5-phosphate <=> Indoleglycerol phosphate + CO2 + H2O (R03508, EC 4.1.1.48). Catalysed by indole-3-glycerol phosphate synthase: Mrub_1631.
Step 5: Indoleglycerol phosphate <=> L-Tryptophan. L-Serine + Indoleglycerol phosphate <=> L-Tryptophan + D-Glyceraldehyde 3-phosphate + H2O (R02722, EC 4.2.1.20). Catalysed by tryptophan synthase alpha chain: Mrub_1512; tryptophan synthase beta chain: Mrub_1511.

Reaction sequence 6
Step 1: Acetyl-CoA + Oxaloacetate <=> Citrate. Citrate + CoA <=> Acetyl-CoA + H2O + Oxaloacetate (R00351, EC 2.3.3.1, 2.3.3.5). Catalysed by citrate synthase: Mrub_1726.
Step 2: Citrate <=> cis-Aconitate. Citrate <=> cis-Aconitate + H2O (R01325, EC 4.2.1.3). Catalysed by aconitate hydratase: Mrub_1226.
Step 3: cis-Aconitate <=> Isocitrate. Isocitrate <=> cis-Aconitate + H2O (R01900, EC 4.2.1.3). Catalysed by aconitate hydratase: Mrub_1226.
Step 4: Isocitrate <=> Glyoxylate. Isocitrate <=> Succinate + Glyoxylate (R00479, EC 4.1.3.1). Catalysed by isocitrate/methylisocitrate lyase: Mrub_0768.
Step 5: Acetyl-CoA + Glyoxylate <=> (S)-Malate. (S)-Malate + CoA <=> Acetyl-CoA + H2O + Glyoxylate (R00472, EC 2.3.3.9). Catalysed by malate synthase: Mrub_2526.
Step 6: (S)-Malate <=> Oxaloacetate. (S)-Malate + NAD+ <=> Oxaloacetate + NADH + H+ (R00342, EC 1.1.1.37). Catalysed by malate dehydrogenase: Mrub_0978.

Reaction sequence 7
Step 1: L-Aspartate <=> 4-Phospho-L-aspartate. ATP + L-Aspartate <=> ADP + 4-Phospho-L-aspartate (R00480, EC 2.7.2.4). Catalysed by aspartate kinase: Mrub_0976.
Step 2: 4-Phospho-L-aspartate <=> L-Aspartate 4-semialdehyde. L-Aspartate 4-semialdehyde + Orthophosphate + NADP+ <=> 4-Phospho-L-aspartate + NADPH + H+ (R02291, EC 1.2.1.11). Catalysed by aspartate-semialdehyde dehydrogenase: Mrub_1641.
Step 3: L-Aspartate 4-semialdehyde <=> L-Homoserine. L-Homoserine + NAD+ <=> L-Aspartate 4-semialdehyde + NADH + H+ (R01773, EC 1.1.1.3). Catalysed by homoserine dehydrogenase: Mrub_2400. Alternatively: L-Homoserine + NADP+ <=> L-Aspartate 4-semialdehyde + NADPH + H+ (R01775, EC 1.1.1.3). Catalysed by homoserine dehydrogenase: Mrub_2400.
Step 4: L-Homoserine <=> O-Phospho-L-homoserine. ATP + L-Homoserine <=> ADP + O-Phospho-L-homoserine (R01771, EC 2.7.1.39). Catalysed by homoserine kinase: Mrub_2050.
Step 5: O-Phospho-L-homoserine <=> L-Threonine. O-Phospho-L-homoserine + H2O <=> L-Threonine + Orthophosphate (R01466, EC 4.2.3.1). Catalysed by threonine synthase: Mrub_2402.

Reaction sequence 8 (genes listed for only part of it)
Step 1: Geranylgeranyl diphosphate <=> Prephytoene diphosphate. 2 Geranylgeranyl diphosphate <=> Diphosphate + Prephytoene diphosphate (R02065, EC 2.5.1.32). Catalysed by 15-cis-phytoene synthase: Mrub_0378.
Step 2: Prephytoene diphosphate <=> 15-cis-Phytoene. Prephytoene diphosphate <=> Diphosphate + 15-cis-Phytoene (R04218, EC 2.5.1.32). Catalysed by 15-cis-phytoene synthase: Mrub_0378.
Step 3: 15-cis-Phytoene <=> 15,9'-dicis-Phytofluene. Reaction R09653. No gene is listed for this step.
Step 4: 15,9'-dicis-Phytofluene <=> 9,15,9'-tricis-zeta-Carotene. Reaction R09654. No gene is listed for this step.
Step 5: 9,15,9'-tricis-zeta-Carotene <=> 9,9'-dicis-zeta-Carotene. Reaction R09655. No gene is listed for this step.
Step 6: 9,9'-dicis-zeta-Carotene <=> 7,9,9'-tricis-Neurosporene. Reaction R09656. No gene is listed for this step.
Step 7: 7,9,9'-tricis-Neurosporene <=> 7,9,7',9'-tetracis-Lycopene. Reaction R09658. No gene is listed for this step.
Step 8: 7,9,7',9'-tetracis-Lycopene <=> Lycopene. Reaction R07512. No gene is listed for this step.
Step 9: From the product of step 2: 15-cis-Phytoene <=> all-trans-Phytofluene. 15-cis-Phytoene + Acceptor <=> all-trans-Phytofluene + Reduced acceptor (R09692, EC 1.3.99.28, 1.3.99.29, 1.3.99.31). Catalysed by phytoene desaturase: Mrub_2710.
Step 10: all-trans-Phytofluene <=> all-trans-zeta-Carotene. all-trans-Phytofluene + Acceptor <=> all-trans-zeta-Carotene + Reduced acceptor (R04787, EC 1.3.99.28, 1.3.99.29, 1.3.99.31). Catalysed by phytoene desaturase: Mrub_2710.
Step 11: all-trans-zeta-Carotene <=> all-trans-Neurosporene. all-trans-zeta-Carotene + Reduced acceptor + Oxygen <=> all-trans-Neurosporene + 2 H2O + Acceptor (R04798, EC 1.3.99.26, 1.3.99.28, 1.3.99.31). Catalysed by phytoene desaturase: Mrub_2710.
Step 12: all-trans-Neurosporene <=> Lycopene. all-trans-Neurosporene + Reduced acceptor + Oxygen <=> Lycopene + Acceptor + 2 H2O (R04800, EC 1.3.99.26, 1.3.99.31). Catalysed by phytoene desaturase: Mrub_2710.

Reaction sequence 9
Step 1: 3-Methyl-2-oxobutanoic acid + Acetyl-CoA <=> alpha-Isopropylmalate. alpha-Isopropylmalate + CoA <=> Acetyl-CoA + 3-Methyl-2-oxobutanoic acid + H2O (R01213, EC 2.3.3.13). Catalysed by 2-isopropylmalate synthase: Mrub_1905, Mrub_1906.
Step 2: alpha-Isopropylmalate <=> (2R,3S)-3-Isopropylmalate. alpha-Isopropylmalate <=> 2-Isopropylmaleate + H2O (R03968, EC 4.2.1.33). Catalysed by 3-isopropylmalate/(R)-2-methylmalate dehydratase large subunit: Mrub_1850; 3-isopropylmalate/(R)-2-methylmalate dehydratase small subunit: Mrub_1847. Then: (2R,3S)-3-Isopropylmalate <=> 2-Isopropylmaleate + H2O (R04001, EC 4.2.1.33). Catalysed by 3-isopropylmalate/(R)-2-methylmalate dehydratase large subunit: Mrub_1850; 3-isopropylmalate/(R)-2-methylmalate dehydratase small subunit: Mrub_1847.
Step 3: (2R,3S)-3-Isopropylmalate => 4-Methyl-2-oxopentanoate. (2R,3S)-3-Isopropylmalate + NAD+ <=> (2S)-2-Isopropyl-3-oxosuccinate + NADH + H+ (R04426, EC 1.1.1.85). Catalysed by 3-isopropylmalate dehydrogenase: Mrub_1846. Then: 4-Methyl-2-oxopentanoate + CO2 <=> (2S)-2-Isopropyl-3-oxosuccinate (R01652). Non-enzymatic.

Reaction sequence 10
Step 1: D-Glucose 1-phosphate <=> dTDP-glucose. dTTP + D-Glucose 1-phosphate <=> Diphosphate + dTDP-glucose (R02328, EC 2.7.7.24). Catalysed by glucose-1-phosphate thymidylyltransferase: Mrub_0628, Mrub_2034.
Step 2: dTDP-glucose <=> dTDP-4-oxo-6-deoxy-D-glucose. dTDP-glucose <=> dTDP-4-oxo-6-deoxy-D-glucose + H2O (R06513, EC 4.2.1.46). Catalysed by dTDP-glucose 4,6-dehydratase: Mrub_2029.
Step 3: dTDP-4-oxo-6-deoxy-D-glucose <=> dTDP-4-dehydro-beta-L-rhamnose (R06514, EC 5.1.3.13). Catalysed by dTDP-4-dehydrorhamnose 3,5-epimerase: Mrub_2030.
Step 4: dTDP-4-dehydro-beta-L-rhamnose <=> dTDP-L-rhamnose. dTDP-L-rhamnose + NADP+ <=> dTDP-4-dehydro-beta-L-rhamnose + NADPH + H+ (R02777, EC 1.1.1.133). Catalysed by dTDP-4-dehydrorhamnose reductase: Mrub_1084, Mrub_2028.

Reaction sequence 11
Step 1: Dimethylallyl diphosphate + Isopentenyl diphosphate <=> Geranyl diphosphate. Dimethylallyl diphosphate + Isopentenyl diphosphate <=> Diphosphate + Geranyl diphosphate (R01658, EC 2.5.1.1). Catalysed by geranylgeranyl diphosphate synthase, type II: Mrub_0011.
Step 2: Geranyl diphosphate + Isopentenyl diphosphate <=> trans,trans-Farnesyl diphosphate. Geranyl diphosphate + Isopentenyl diphosphate <=> Diphosphate + trans,trans-Farnesyl diphosphate (R02003, EC 2.5.1.10). Catalysed by geranylgeranyl diphosphate synthase, type II: Mrub_0011.
Step 3: trans,trans-Farnesyl diphosphate + Isopentenyl diphosphate <=> Geranylgeranyl diphosphate. trans,trans-Farnesyl diphosphate + Isopentenyl diphosphate <=> Diphosphate + Geranylgeranyl diphosphate (R02061, EC 2.5.1.29). Catalysed by geranylgeranyl diphosphate synthase, type II: Mrub_0011.

Reaction sequence 12
Step 1: L-Serine <=> O-Acetyl-L-serine. L-Serine + Acetyl-CoA <=> O-Acetyl-L-serine + CoA (R00586, EC 2.3.1.30). Catalysed by serine O-acetyltransferase: Mrub_0673.
Step 2: O-Acetyl-L-serine + Hydrogen sulfide <=> L-Cysteine. O-Acetyl-L-serine + Hydrogen sulfide <=> L-Cysteine + Acetate (R00897, EC 2.5.1.47). Catalysed by cysteine synthase: Mrub_1655.

Reaction sequence 13 (genes listed for only part of it)
Step 1: L-Glutamate <=> L-Glutamyl-tRNA(Glu). tRNA(Glu) + L-Glutamate + ATP <=> L-Glutamyl-tRNA(Glu) + Diphosphate + AMP (R05578, EC 6.1.1.17). Catalysed by glutamyl-tRNA synthetase: Mrub_2579.
Step 2: L-Glutamyl-tRNA(Glu) <=> (S)-4-Amino-5-oxopentanoate. L-Glutamyl-tRNA(Glu) + NADPH + H+ <=> (S)-4-Amino-5-oxopentanoate + tRNA(Glu) + NADP+ (R04109, EC 1.2.1.70). Catalysed by glutamyl-tRNA reductase: Mrub_1397.
Step 3: (S)-4-Amino-5-oxopentanoate <=> 5-Aminolevulinate. 5-Aminolevulinate <=> (S)-4-Amino-5-oxopentanoate (R02272, EC 5.4.3.8). Catalysed by glutamate-1-semialdehyde 2,1-aminomutase: Mrub_0157, Mrub_1396.
Step 4: 5-Aminolevulinate <=> Porphobilinogen. 2 5-Aminolevulinate <=> Porphobilinogen + 2 H2O (R00036, EC 4.2.1.24). Catalysed by porphobilinogen synthase: Mrub_1400.
Step 5: Porphobilinogen <=> Hydroxymethylbilane. 4 Porphobilinogen + H2O <=> Hydroxymethylbilane + 4 Ammonia (R00084, EC 2.5.1.61). Catalysed by hydroxymethylbilane synthase: Mrub_0727, Mrub_1398.
Step 6: Hydroxymethylbilane <=> Uroporphyrinogen III. Hydroxymethylbilane <=> Uroporphyrinogen III + H2O (R03165, EC 4.2.1.75). Catalysed by uroporphyrinogen-III synthase: Mrub_1399.
Step 7: Uroporphyrinogen III <=> Coproporphyrinogen III. Uroporphyrinogen III <=> Coproporphyrinogen III + 4 CO2 (R03197, EC 4.1.1.37). Catalysed by uroporphyrinogen decarboxylase: Mrub_1403.
Step 8: Coproporphyrinogen III <=> Protoporphyrinogen IX. Reaction R03220 or R06895. No gene is listed for this step.
Step 9: Protoporphyrinogen IX <=> Protoporphyrin. Protoporphyrinogen IX + 3 Oxygen <=> Protoporphyrin + 3 Hydrogen peroxide (R03222, EC 1.3.3.4). Catalysed by protoporphyrinogen/coproporphyrinogen III oxidase: Mrub_1406, Mrub_2131.
Step 10: Protoporphyrin <=> Heme. Protoporphyrin + Fe2+ <=> Heme + 2 H+ (R00310, EC 4.98.1.1). Catalysed by protoporphyrin/coproporphyrin ferrochelatase: Mrub_1405.

Reaction sequence 14 (genes listed for only part of it)
Step 1: L-Glutamyl-tRNA(Glu) <=> (S)-4-Amino-5-oxopentanoate. Reaction R04109 (Mrub_1397), as in step 2 of reaction sequence 13.
Step 2: (S)-4-Amino-5-oxopentanoate <=> 5-Aminolevulinate. Reaction R02272 (Mrub_0157, Mrub_1396), as in step 3 of reaction sequence 13.
Step 3: 5-Aminolevulinate <=> Porphobilinogen. Reaction R00036 (Mrub_1400), as in step 4 of reaction sequence 13.
Step 4: Porphobilinogen <=> Hydroxymethylbilane. Reaction R00084 (Mrub_0727, Mrub_1398), as in step 5 of reaction sequence 13.
Step 5: Hydroxymethylbilane <=> Uroporphyrinogen III. Reaction R03165 (Mrub_1399), as in step 6 of reaction sequence 13.
Step 6: Uroporphyrinogen III <=> Precorrin 2. 2 S-Adenosyl-L-methionine + Uroporphyrinogen III <=> 2 S-Adenosyl-L-homocysteine + Precorrin 2 (R03194, EC 2.1.1.107). Catalysed by uroporphyrin-III C-methyltransferase: Mrub_0853.
Step 7: Precorrin 2 <=> Sirohydrochlorin. Precorrin 2 + NAD+ <=> Sirohydrochlorin + NADH + H+ (R03947, EC 1.3.1.76). Catalysed by precorrin-2 dehydrogenase: Mrub_0854.
Step 8: Sirohydrochlorin <=> Siroheme. Reaction R02864. No gene is listed for this step.

Reaction sequence 15 (genes listed for only part of it)
Step 1: Phosphoenolpyruvate + D-Erythrose 4-phosphate <=> 2-Dehydro-3-deoxy-D-arabino-heptonate 7-phosphate. Phosphoenolpyruvate + D-Erythrose 4-phosphate + H2O <=> 2-Dehydro-3-deoxy-D-arabino-heptonate 7-phosphate + Orthophosphate (R01826, EC 2.5.1.54). Catalysed by 3-deoxy-7-phosphoheptulonate synthase: Mrub_2102; 3-deoxy-7-phosphoheptulonate synthase / chorismate mutase: Mrub_1647.
Step 2: 2-Dehydro-3-deoxy-D-arabino-heptonate 7-phosphate <=> 3-Dehydroquinate. 2-Dehydro-3-deoxy-D-arabino-heptonate 7-phosphate <=> 3-Dehydroquinate + Orthophosphate (R03083, EC 4.2.3.4). Catalysed by 3-dehydroquinate synthase: Mrub_2746.
Step 3: 3-Dehydroquinate <=> 3-Dehydroshikimate. 3-Dehydroquinate <=> 3-Dehydroshikimate + H2O (R03084, EC 4.2.1.10). Catalysed by 3-dehydroquinate dehydratase II: Mrub_2438.
Step 4: 3-Dehydroshikimate <=> Shikimate. Reaction R02413. No gene is listed for this step.
Step 5: Shikimate <=> Shikimate 3-phosphate. ATP + Shikimate <=> ADP + Shikimate 3-phosphate (R02412, EC 2.7.1.71). Catalysed by shikimate kinase: Mrub_2745.
Step 6: Shikimate 3-phosphate <=> 5-O-(1-Carboxyvinyl)-3-phosphoshikimate. Phosphoenolpyruvate + Shikimate 3-phosphate <=> Orthophosphate + 5-O-(1-Carboxyvinyl)-3-phosphoshikimate (R03460, EC 2.5.1.19). Catalysed by 3-phosphoshikimate 1-carboxyvinyltransferase: Mrub_0479.
Step 7: 5-O-(1-Carboxyvinyl)-3-phosphoshikimate <=> Chorismate. 5-O-(1-Carboxyvinyl)-3-phosphoshikimate <=> Chorismate + Orthophosphate (R01714, EC 4.2.3.5). Catalysed by chorismate synthase: Mrub_2744.

Reaction sequence 16 (genes listed for only part of it)
Step 1: Ammonia <=> L-Glutamine. ATP + L-Glutamate + Ammonia <=> ADP + Orthophosphate + L-Glutamine (R00253, EC 6.3.1.2). Catalysed by glutamine synthetase: Mrub_0773, Mrub_2648, Mrub_2842.
Step 2: L-Glutamine <=> Carbamoyl phosphate. 2 ATP + L-Glutamine + HCO3- + H2O <=> 2 ADP + Orthophosphate + L-Glutamate + Carbamoyl phosphate (R00575, EC 6.3.5.5). Catalysed by carbamoyl-phosphate synthase large subunit: Mrub_0916; carbamoyl-phosphate synthase small subunit: Mrub_2703.
Step 3: Carbamoyl phosphate <=> L-Citrulline. Carbamoyl phosphate + L-Ornithine <=> Orthophosphate + L-Citrulline (R01398, EC 2.1.3.3). Catalysed by ornithine carbamoyltransferase: Mrub_2946.
Step 4: L-Citrulline <=> N-(L-Arginino)succinate. ATP + L-Citrulline + L-Aspartate <=> AMP + Diphosphate + N-(L-Arginino)succinate (R01954, EC 6.3.4.5). Catalysed by argininosuccinate synthase: Mrub_2698.
Step 5: N-(L-Arginino)succinate <=> L-Arginine. N-(L-Arginino)succinate <=> Fumarate + L-Arginine (R01086, EC 4.3.2.1). Catalysed by argininosuccinate lyase: Mrub_2700, Mrub_2737.
Step 6: L-Arginine <=> CO2 + Ammonia. Reaction R13308. No gene is listed for this step.

Reaction sequence 17 (genes listed for only part of it)
Step 1: L-Aspartate <=> 4-Phospho-L-aspartate. Reaction R00480 (Mrub_0976), as in step 1 of reaction sequence 7.
Step 2: 4-Phospho-L-aspartate <=> L-Aspartate 4-semialdehyde. Reaction R02291 (Mrub_1641), as in step 2 of reaction sequence 7.
Step 3: L-Aspartate 4-semialdehyde <=> (2S,4S)-4-Hydroxy-2,3,4,5-tetrahydrodipicolinate. L-Aspartate 4-semialdehyde + Pyruvate <=> (2S,4S)-4-Hydroxy-2,3,4,5-tetrahydrodipicolinate + H2O (R10147, EC 4.3.3.7). Catalysed by 4-hydroxy-tetrahydrodipicolinate synthase: Mrub_1335.
Step 4: (2S,4S)-4-Hydroxy-2,3,4,5-tetrahydrodipicolinate <=> 2,3,4,5-Tetrahydrodipicolinate. Reaction R04198 or R04199. No gene is listed for this step.
Step 5: 2,3,4,5-Tetrahydrodipicolinate <=> LL-2,6-Diaminoheptanedioate. Reaction R07613. No gene is listed for this step.
Step 6: LL-2,6-Diaminoheptanedioate <=> meso-2,6-Diaminoheptanedioate. Reaction R02735. No gene is listed for this step.
Step 7: meso-2,6-Diaminoheptanedioate <=> L-Lysine. meso-2,6-Diaminoheptanedioate <=> L-Lysine + CO2 (R00451, EC 4.1.1.20). Catalysed by diaminopimelate decarboxylase: Mrub_0798.

Reaction sequence 18
Step 1: Chorismate <=> Prephenate (R01715, EC 5.4.99.5). Catalysed by chorismate mutase: Mrub_1351; 3-deoxy-7-phosphoheptulonate synthase / chorismate mutase: Mrub_1647.
Step 2: Prephenate <=> Phenylpyruvate. Prephenate <=> Phenylpyruvate + H2O + CO2 (R01373, EC 4.2.1.51). Catalysed by prephenate dehydratase: Mrub_1293.
Step 3: Phenylpyruvate <=> L-Phenylalanine. L-Phenylalanine + 2-Oxoglutarate <=> Phenylpyruvate + L-Glutamate (R00694, EC 2.6.1.1, 2.6.1.9). Catalysed by aspartate aminotransferase: Mrub_2408; histidinol-phosphate aminotransferase: Mrub_1167.

Reaction sequence 19 (genes listed for only part of it)
Step 1: Lycopene <=> gamma-Carotene (R05341, EC 5.5.1.19). Catalysed by lycopene beta-cyclase: Mrub_0382; lycopene beta-cyclase: Mrub_0383.
Step 2: gamma-Carotene <=> beta-Carotene (R03824, EC 5.5.1.19). Catalysed by lycopene beta-cyclase: Mrub_0382; lycopene beta-cyclase: Mrub_0383.
Step 3: beta-Carotene <=> beta-Cryptoxanthin. Reaction R07558. No gene is listed for this step.
Step 4: beta-Cryptoxanthin <=> Zeaxanthin. Reaction R07559. No gene is listed for this step.

Further reactions
  3-Oxo-OPC8-CoA <=> OPC6-CoA. OPC6-CoA + Acetyl-CoA <=> CoA + 3-Oxo-OPC8-CoA (R07891, EC 2.3.1.16). Catalysed by acetyl-CoA acyltransferase: Mrub_2266.
  3-Oxo-OPC6-CoA <=> OPC4-CoA. OPC4-CoA + Acetyl-CoA <=> CoA + 3-Oxo-OPC6-CoA (R07895, EC 2.3.1.16). Catalysed by acetyl-CoA acyltransferase: Mrub_2266.
  3-Oxo-OPC4-CoA <=> (+)-7-Isojasmonic acid CoA. (+)-7-Isojasmonic acid CoA + Acetyl-CoA <=> CoA + 3-Oxo-OPC4-CoA (R07899, EC 2.3.1.16). Catalysed by acetyl-CoA acyltransferase: Mrub_2266.
  Acetyl-CoA <=> Acetoacetyl-CoA. 2 Acetyl-CoA <=> CoA + Acetoacetyl-CoA (R00238, EC 2.3.1.16, 2.3.1.9). Catalysed by acetyl-CoA C-acetyltransferase: Mrub_1917; acetyl-CoA acyltransferase: Mrub_2266.
  trans-Anhydromevalonate 5-phosphate <=> Isopentenyl phosphate. trans-Anhydromevalonate 5-phosphate <=> Isopentenyl phosphate + CO2 (R12895, EC 4.1.1.126). Catalysed by flavin prenyltransferase: Mrub_0451.
  (1R,6R)-6-Hydroxy-2-succinylcyclohexa-2,4-diene-1-carboxylate <=> 2-Succinylbenzoate. 2-Succinylbenzoate + H2O <=> (1R,6R)-6-Hydroxy-2-succinylcyclohexa-2,4-diene-1-carboxylate (R04031, EC 4.2.1.113). Catalysed by o-succinylbenzoate synthase: Mrub_1741.
  1,4-Dihydroxy-2-naphthoyl-CoA <=> 1,4-Dihydroxy-2-naphthoate. 1,4-Dihydroxy-2-naphthoyl-CoA + H2O <=> 1,4-Dihydroxy-2-naphthoate + CoA (R07262, EC 3.1.2.28). Catalysed by 1,4-dihydroxy-2-naphthoyl-CoA hydrolase: Mrub_2101.
  Glycolate + Oxygen <=> Glyoxylate + Hydrogen peroxide (R00475, EC 1.1.3.15). Catalysed by glycolate dehydrogenase FAD-linked subunit: Mrub_2139, Mrub_2754; glycolate dehydrogenase FAD-binding subunit: Mrub_0724, Mrub_2755; glycolate dehydrogenase iron-sulfur subunit: Mrub_2756.
  Glyoxylate + L-Glutamate <=> 2-Oxoglutarate + Glycine. Glycine + 2-Oxoglutarate <=> Glyoxylate + L-Glutamate (R00372, EC 2.6.1.44, 2.6.1.-). Catalysed by alanine-glyoxylate transaminase / serine-glyoxylate transaminase / serine-pyruvate transaminase: Mrub_0738; 2-aminoadipate transaminase: Mrub_0871, Mrub_1049.
  Glycine <=> L-Serine. 5,10-Methylenetetrahydrofolate + Glycine + H2O <=> Tetrahydrofolate + L-Serine (R00945, EC 2.1.2.1). Catalysed by glycine hydroxymethyltransferase: Mrub_2910.
  L-Serine + Glyoxylate <=> Hydroxypyruvate + Glycine (R00588, EC 2.6.1.45). Catalysed by alanine-glyoxylate transaminase / serine-glyoxylate transaminase / serine-pyruvate transaminase: Mrub_0738.
  Glycine <=> Ammonia. Glycine + Tetrahydrofolate + NAD+ <=> 5,10-Methylenetetrahydrofolate + Ammonia + CO2 + NADH + H+ (R01221, EC 1.4.1.27). Catalysed by glycine cleavage system P protein (glycine dehydrogenase): Mrub_1710; dihydrolipoyl dehydrogenase: Mrub_1532, Mrub_2323; glycine cleavage system T protein (aminomethyltransferase): Mrub_1712; glycine cleavage system H protein: Mrub_1711.
  Demethylmenaquinol <=> Menaquinol. Demethylmenaquinol + S-Adenosyl-L-methionine <=> Menaquinol + S-Adenosyl-L-homocysteine (R09736, EC 2.1.1.163). Catalysed by demethylmenaquinone methyltransferase / 2-methoxy-6-polyprenyl-1,4-benzoquinol methylase: Mrub_1652.
  4-Hydroxybenzoate + all-trans-Polyprenyl diphosphate <=> 4-Hydroxy-3-polyprenylbenzoate. all-trans-Polyprenyl diphosphate + 4-Hydroxybenzoate <=> 4-Hydroxy-3-polyprenylbenzoate + Diphosphate (R05000, EC 2.5.1.39). Catalysed by 4-hydroxybenzoate polyprenyltransferase: Mrub_0176.
  4-Hydroxy-3-polyprenylbenzoate <=> 2-Polyprenylphenol. 2-Polyprenylphenol + CO2 <=> 4-Hydroxy-3-polyprenylbenzoate (R04985, EC 4.1.1.98). Catalysed by 4-hydroxy-3-polyprenylbenzoate decarboxylase: Mrub_0730; flavin prenyltransferase: Mrub_0451.
  2-Methoxy-6-all-trans-polyprenyl-1,4-benzoquinol <=> 5-Methoxy-2-methyl-3-(all-trans-polyprenyl)benzene-1,4-diol. S-Adenosyl-L-methionine + 2-Methoxy-6-all-trans-polyprenyl-1,4-benzoquinol <=> S-Adenosyl-L-homocysteine + 5-Methoxy-2-methyl-3-(all-trans-polyprenyl)benzene-1,4-diol (R09737, EC 2.1.1.201). Catalysed by demethylmenaquinone methyltransferase / 2-methoxy-6-polyprenyl-1,4-benzoquinol methylase: Mrub_1652.
  D-Fructose 6-phosphate <=> D-Mannose 6-phosphate. D-Mannose 6-phosphate <=> D-Fructose 6-phosphate (R00772, EC 5.3.1.8). Catalysed by mannose-6-phosphate isomerase: Mrub_2255.
  Isopenicillin N <=> Penicillin N (R04147, EC 5.1.1.17). Catalysed by isopenicillin-N epimerase: Mrub_1746.
  Anthranilate <=> Anthraniloyl-CoA. ATP + Anthranilate + CoA <=> AMP + Diphosphate + Anthraniloyl-CoA (R00982, EC 6.2.1.32). Catalysed by 2-aminobenzoate-CoA ligase: Mrub_2116.
  Anthraniloyl-CoA <=> 2-Methylquinolin-4-ol. Anthraniloyl-CoA + 2 Malonyl-CoA <=> 2-Methylquinolin-4-ol + 3 CO2 + 3 CoA (R12049, EC 2.3.1.-). Catalysed by acyl carrier protein: Mrub_0663.
  Indoleglycerol phosphate <=> Indole. Indoleglycerol phosphate <=> Indole + D-Glyceraldehyde 3-phosphate (R02340, EC 4.2.1.20). Catalysed by tryptophan synthase alpha chain: Mrub_1512; tryptophan synthase beta chain: Mrub_1511.
  L-Methionine <=> S-Adenosyl-L-methionine. Orthophosphate + Diphosphate + S-Adenosyl-L-methionine <=> ATP + L-Methionine + H2O (R00177, EC 2.5.1.6). Catalysed by S-adenosylmethionine synthetase: Mrub_2642.
  L-Tryptophan <=> Tryptamine. L-Tryptophan <=> Tryptamine + CO2 (R00685, EC 4.1.1.105, 4.1.1.28). Catalysed by aromatic-L-amino-acid/L-tryptophan decarboxylase: Mrub_1738.
  D-Glucose 1-phosphate <=> ADP-glucose. ATP + D-Glucose 1-phosphate <=> Diphosphate + ADP-glucose (R00948, EC 2.7.7.27). Catalysed by glucose-1-phosphate adenylyltransferase: Mrub_0349.
  ADP-glucose <=> Amylose. ADP-glucose + Amylose <=> ADP + Amylose (R02421, EC 2.4.1.21). Catalysed by starch synthase: Mrub_0346.
  delta-Carotene <=> alpha-Carotene (R06962, EC 5.5.1.19). Catalysed by lycopene beta-cyclase: Mrub_0382.
  L-Arogenate <=> L-Phenylalanine. L-Arogenate <=> L-Phenylalanine + H2O + CO2 (R00691, EC 4.2.1.51). Catalysed by prephenate dehydratase: Mrub_1293.
  3-Dehydroshikimate <=> 3,4-Dihydroxybenzoate. 3-Dehydroshikimate <=> 3,4-Dihydroxybenzoate + H2O (R01627, EC 4.2.1.118). Catalysed by 3-dehydroshikimate dehydratase: Mrub_0606.
  trans,trans-Farnesyl diphosphate <=> all-trans-Octaprenyl diphosphate. trans,trans-Farnesyl diphosphate + 5 Isopentenyl diphosphate <=> all-trans-Octaprenyl diphosphate + 5 Diphosphate (R09248, EC 2.5.1.90). Catalysed by octaprenyl-diphosphate synthase: Mrub_0392.
  Acyl-carrier protein + Malonyl-CoA <=> Malonyl-[acyl-carrier protein]. Malonyl-CoA + Acyl-carrier protein <=> CoA + Malonyl-[acyl-carrier protein] (R01626, EC 2.3.1.39). Catalysed by [acyl-carrier-protein] S-malonyltransferase: Mrub_0665.
  Acetyl-CoA <=> Malonyl-CoA. ATP + Acetyl-CoA + HCO3- <=> ADP + Orthophosphate + Malonyl-CoA (R00742, EC 6.4.1.2). Catalysed by acetyl-CoA carboxylase, biotin carboxylase subunit: Mrub_1544; acetyl-CoA carboxylase carboxyl transferase subunit alpha: Mrub_2201; acetyl-CoA carboxylase carboxyl transferase subunit beta: Mrub_2200; acetyl-CoA carboxylase biotin carboxyl carrier protein: Mrub_1543.
  Acetaldehyde <=> Acetate. Acetaldehyde + NAD+ + H2O <=> Acetate + NADH + H+ (R00710, EC 1.2.1.3). Catalysed by aldehyde dehydrogenase (NAD+): Mrub_2233.

Name of this pathway: Biosynthesis of secondary metabolites - Meiothermus ruber DSM 1279
KEGG pathway mrb01110
Class: Pathway map
